AGORA2 Staphylococcus aureus subsp aureus COL: Histidine metabolism
Organism: Staphylococcus aureus subsp aureus COL
17 reactions and 16 genes.

reaction | equation | compartment | EC | gene rule | PMID
ATP phosphoribosyltransferase | ATP + 5-Phospho-alpha-D-ribose 1-diphosphate => Diphosphate + 1-(5-Phosphoribosyl)-ATP | cytosol | 2.4.2.17 | 93062.4.2239_2.peg | -
phosphoribosyl-ATP pyrophosphatase | H2O + 1-(5-Phosphoribosyl)-ATP => H+ + Diphosphate + 1-(5-Phosphoribosyl)-AMP | cytosol | 3.6.1.31 | 93062.4.2181_5_4.peg | -
phosphoribosyl-AMP cyclohydrolase | H2O + 1-(5-Phosphoribosyl)-AMP => 1-(5-Phosphoribosyl)-5-[(5-phosphoribosylamino)methylideneamino]imidazole-4-carboxamide | cytosol | 3.5.4.19 | 93062.4.2181_5_4.peg | -
1-(5-phosphoribosyl)-5-[(5-phosphoribosylamino)methylideneamino)imidazole-4-carboxamide isomerase | 1-(5-Phosphoribosyl)-5-[(5-phosphoribosylamino)methylideneamino]imidazole-4-carboxamide <=> 5-[(5-phospho-1-deoxyribulos-1-ylamino)methylideneamino]-1-(5-phosphoribosyl)imidazole-4-carboxamide | cytosol | 5.3.1.16 | 93062.4.2183_6.peg | -
Imidazole-glycerol-3-phosphate synthase | L-glutamine + 5-[(5-phospho-1-deoxyribulos-1-ylamino)methylideneamino]-1-(5-phosphoribosyl)imidazole-4-carboxamide => 5-Amino-1-(5-Phospho-D-ribosyl)imidazole-4-carboxamide + D-erythro-1-(Imidazol-4-yl)glycerol 3-phosphate + L-glutamate + H+ | cytosol | 2.4.2.- | 93062.4.2184_7.peg | -
imidazoleglycerol-phosphate dehydratase | D-erythro-1-(Imidazol-4-yl)glycerol 3-phosphate => H2O + 3-(Imidazol-4-yl)-2-oxopropyl phosphate | cytosol | 4.2.1.19 | 93062.4.2185_8.peg | -
Histidinol-phosphate aminotransferase (EC 2.6.1.9) | 2-Oxoglutarate + L-Histidinol phosphate <=> L-glutamate + 3-(Imidazol-4-yl)-2-oxopropyl phosphate | cytosol | 2.6.1.9 | SACOL_RS14130 and SACOL_RS04030 | -
histidinol-phosphatase | H2O + L-Histidinol phosphate => L-Histidinol + phosphate | cytosol | 3.1.3.15 | - | -
histidinol dehydrogenase | H2O + L-Histidinol + 2 NAD+ => 3 H+ + L-histidine + 2 NADH | cytosol | 1.1.1.23 | 93062.4.2187_15.peg | -
Histidase | L-histidine => Ammonium + Urocanate | cytosol | 4.3.1.3 | SACOL_RS00060 | -
Urocanase | H2O + Urocanate => 4-Imidazolone-5-propanoate | cytosol | 4.2.1.49 | SACOL_RS12220 | -
Imidazolonepropionase | 4-Imidazolone-5-propanoate + H2O => N-Formimidoyl-L-glutamate + H+ | cytosol | 3.5.2.7 | SACOL_RS12215 | -
formimidoylglutamase | N-Formimidoyl-L-glutamate + H2O + H+ => Formamide + L-glutamate | cytosol | 3.5.3.8 | SACOL_RS12235 | -
L-histidinol:NAD+ oxidoreductase | L-Histidinol + NAD+ <=> H+ + L-Histidinal + NADH | cytosol | - | SACOL_RS14135 | -
L-histidinal:NAD+ oxidoreductase | H2O + L-Histidinal + NAD+ => 2 H+ + L-histidine + NADH | cytosol | - | SACOL_RS14135 | -
Imidazole Acetaldeyde Dehydrogenase | H2O + imidazole-4-acetaldehyde + NAD+ => 2 H+ + imidazol-4-ylacetate + NADH | cytosol | 1.2.1.3 | SACOL_RS11060 or SACOL_RS10370 | -
iad[c] amidohydrolase | H2O + Indole-3-acetamide => indole-3-acetate + Ammonium | cytosol | 3.5.1.4 | SACOL_RS10555 | -

Genes: 93062.4.2239_2.peg, SACOL_RS12235, SACOL_RS00060, 93062.4.2187_15.peg, SACOL_RS14135, SACOL_RS14130, SACOL_RS04030, 93062.4.2184_7.peg, 93062.4.2185_8.peg, SACOL_RS11060, SACOL_RS10370, SACOL_RS10555, SACOL_RS12215, 93062.4.2181_5_4.peg, 93062.4.2183_6.peg, SACOL_RS12220